Exchange/demand reaction in Helicobacter pylori Hp P 25c
Subsystem of AGORA2 Helicobacter pylori Hp P 25c, a genome-scale metabolic model of Helicobacter pylori Hp P 25c, version 2.01. It holds 126 reactions and 104 genes.
Reactions are grouped by the subsystem they have in other AGORA2 strains.

reaction | equation | compartment | EC | gene rule | PMID
DM_atp_c_: Demand for ATP, Cytosolic | ATP + H2O → ADP + H+ + phosphate | cytoplasm | - | - | -
dreplication: DNA replication | → DNA replication | cytoplasm | - | (WP_000601621.1 or AYS75_RS00455) and unknown gene and AYS75_RS03525 and AYS75_RS03920 and (WP_001181968.1 or AYS75_RS02915) and unknown gene and AYS75_RS07505 and unknown gene and AYS75_RS07860 and unknown gene and AYS75_RS04420 and (AYS75_RS06610 or WP_000483328.1) and (AYS75_RS05750 or AYS75_RS01010 or WP_000681436.1) and unknown genes and (AYS75_RS04350 or WP_001151022.1) and AYS75_RS02910 and unknown genes | -
pbiosynthesis: Protein biosynthesis | → Protein biosynthesis | cytoplasm | - | AYS75_RS00155 and AYS75_RS04705 and AYS75_RS06985 and AYS75_RS05685 and AYS75_RS06935 and AYS75_RS06310 and AYS75_RS06950 and AYS75_RS04990 and AYS75_RS06930 and AYS75_RS01035 and AYS75_RS06380 and AYS75_RS06100 and AYS75_RS06355 and AYS75_RS00820 and AYS75_RS05245 and AYS75_RS06870 and (AYS75_RS04470 or WP_000561624.1) and AYS75_RS07435 and AYS75_RS06865 and AYS75_RS06615 and AYS75_RS05635 and AYS75_RS06995 and unknown genes and AYS75_RS03165 and AYS75_RS06905 and AYS75_RS04150 and AYS75_RS06590 and AYS75_RS00790 and AYS75_RS06120 and AYS75_RS06960 and AYS75_RS06900 and AYS75_RS06335 and AYS75_RS02010 and AYS75_RS01515 and AYS75_RS07605 and AYS75_RS02865 and AYS75_RS01050 and AYS75_RS06330 and (AYS75_RS06070 or WP_001223446.1) and AYS75_RS06605 and AYS75_RS02970 and AYS75_RS06925 and AYS75_RS03600 and AYS75_RS06970 and unknown gene and AYS75_RS06980 and AYS75_RS01310 and AYS75_RS06880 and AYS75_RS06940 and AYS75_RS06910 and AYS75_RS02015 and AYS75_RS06915 and AYS75_RS00120 and AYS75_RS03605 and AYS75_RS06855 and AYS75_RS06130 and AYS75_RS06990 and AYS75_RS03930 and AYS75_RS06955 and AYS75_RS03680 and AYS75_RS06655 and AYS75_RS01045 and AYS75_RS02125 and AYS75_RS06345 and AYS75_RS02550 and AYS75_RS07305 and AYS75_RS03215 and AYS75_RS06875 and AYS75_RS06975 and AYS75_RS06945 and AYS75_RS00825 and AYS75_RS02775 and AYS75_RS06965 and AYS75_RS06920 and AYS75_RS05700 and AYS75_RS06350 | -
rtranscription: RNA transcription | → RNA transcription | cytoplasm | - | (WP_000725910.1 or AYS75_RS00850) and (AYS75_RS04170 or WP_001861782.1) and AYS75_RS06860 and AYS75_RS06340 and AYS75_RS04050 and unknown genes and AYS75_RS06340 and (AYS75_RS07440 or WP_001112419.1) and AYS75_RS06105 and AYS75_RS07780 and unknown genes | -
Boundary reactions, cytoplasm, leaves the system: 4-Hydroxy-benzyl alcohol; 5-deoxyribose; 5-Methylthio-D-ribose; S-Adenosyl-4-methylthio-2-oxobutanoate; Sodium; Biotin; 5-Deoxyadenosine; L-homocysteine.
Boundary reactions, cytoplasm, both ways: 4,5-dihydroxy-2,3-pentanedione; Produced biomass; Sulfur.
Boundary reactions, extracellular, both ways: 7-Aminoclonazepam; chenodeoxycholate; Acetate; Acetoacetate; Adenine; Adenosylcobalamin; 2-Oxoglutarate; L-alanine; L-alanyl-L-aspartate; L-alanyl-L-glutamine; L-alanyl-L-glutamate; L-alanylglycine; L-alanyl-L-histidine; L-alanyl-L-leucine; L-alanyl-L-threonine; 7-Amino Nitrozepam; D-Arabinose; L-arginine; L-asparagine; L-aspartate; Biotin; Butyrate; benzoate; Benzamide; calcium(2+); L-cysteinylglycine; Chloramphenicol; Cholate; Chloride; Carbon dioxide; Co2+; Cu2+; L-cysteine; Clonazepam; deoxycholic acid; laurate; glycochenodeoxycholate; Fe2+; Fe3+; Folate; Fumarate; D-Galactose; glycocholate; D-glucose; D-gluconate; L-glutamine; L-glutamate; Glycine; Glycyl-L-asparagine; Glycyl-L-aspartate; glycine betaine; Gly-Cys; Glycyl-L-glutamine; Glycyl-L-glutamate; Glycylleucine; Glycyl-L-methionine; Glycylphenylalanine; Glycylproline; Glycyl-L-tyrosine; proton; Water; Hydrogen sulfide; L-histidine; Hypoxanthine; L-isoleucine; potassium; L-lactate; L-leucine; L-lysine; L-malate; D-Methionine; L-methionine; L-methionyl-L-alanine; L-methionine-R-sulfoxide; L-Methionine Sulfoxide; magnesium; Mn2+; Menaquinone 8; Sodium; Nicotinamide; Nitrosochloramphenicol; Ammonium; nickel; Nitrite; Nitrazepam, Benzalin, Neozepam; O2; L-phenylalanine; Protoheme; hydrogenphosphate; Pimelate; (R)-Pantothenate; Diphosphate; L-proline; Putrescine; Pyridoxine; Pyruvate; Riboflavin; L-serine; sulfate; Spermidine; Succinate; Taurine; taurocholate; taurochenodeoxycholate; Taurodeoxycholic acid; Thiamin; Thymidine; tetradecanoate (n-C14:0); Urea; L-valine; Zinc.

Genes: WP_000601621.1, AYS75_RS00455, AYS75_RS03525, AYS75_RS03920, WP_001181968.1, AYS75_RS02915, AYS75_RS07505, AYS75_RS07860, AYS75_RS04420, AYS75_RS06610, WP_000483328.1, AYS75_RS05750, AYS75_RS01010, WP_000681436.1, AYS75_RS04350, WP_001151022.1, AYS75_RS02910, AYS75_RS00155, AYS75_RS04705, AYS75_RS06985, AYS75_RS05685, AYS75_RS06935, AYS75_RS06310, AYS75_RS06950, AYS75_RS04990, AYS75_RS06930, AYS75_RS01035, AYS75_RS06380, AYS75_RS06100, AYS75_RS06355, AYS75_RS00820, AYS75_RS05245, AYS75_RS06870, AYS75_RS04470, WP_000561624.1, AYS75_RS07435, AYS75_RS06865, AYS75_RS06615, AYS75_RS05635, AYS75_RS06995, AYS75_RS03165, AYS75_RS06905, AYS75_RS04150, AYS75_RS06590, AYS75_RS00790, AYS75_RS06120, AYS75_RS06960, AYS75_RS06900, AYS75_RS06335, AYS75_RS02010, AYS75_RS01515, AYS75_RS07605, AYS75_RS02865, AYS75_RS01050, AYS75_RS06330, AYS75_RS06070, WP_001223446.1, AYS75_RS06605, AYS75_RS02970, AYS75_RS06925, AYS75_RS03600, AYS75_RS06970, AYS75_RS06980, AYS75_RS01310, AYS75_RS06880, AYS75_RS06940, AYS75_RS06910, AYS75_RS02015, AYS75_RS06915, AYS75_RS00120, AYS75_RS03605, AYS75_RS06855, AYS75_RS06130, AYS75_RS06990, AYS75_RS03930, AYS75_RS06955, AYS75_RS03680, AYS75_RS06655, AYS75_RS01045, AYS75_RS02125, AYS75_RS06345, AYS75_RS02550, AYS75_RS07305, AYS75_RS03215, AYS75_RS06875, AYS75_RS06975, AYS75_RS06945, AYS75_RS00825, AYS75_RS02775, AYS75_RS06965, AYS75_RS06920, AYS75_RS05700, AYS75_RS06350, WP_000725910.1, AYS75_RS00850, AYS75_RS04170, WP_001861782.1, AYS75_RS06860, AYS75_RS06340, AYS75_RS04050, AYS75_RS07440, WP_001112419.1, AYS75_RS06105, AYS75_RS07780